One subsystem of Phenylobacterium-zucineum (paromita98/RECONSTRUCTION-OF-GENOME-SCALE-METABOLIC-MODEL), a genome-scale metabolic model of Phenylobacterium zucineum: 12 reactions and 6 genes.

1. ATP:D-glucose 6-phosphotransferase, EC 2.7.1.1, 2.7.1.2
   D-Glucose + ATP => H+ + ADP + D-glucose-6-phosphate  (cytosol)
   Genes: NC_011144_1_3685032_3684079

2. D-glucose-6-phosphate aldose-ketose-isomerase, EC 5.3.1.9
   D-glucose-6-phosphate <=> D-fructose-6-phosphate  (cytosol)
   Genes: NC_011144_1_327103_328590

3. L-glutamine:D-fructose-6-phosphate isomerase (deaminating), EC 2.6.1.16, 5.3.1.19
   L-Glutamine + D-fructose-6-phosphate <=> L-Glutamate + D-Glucosamine phosphate  (cytosol)
   Genes: NC_011144_1_3384522_3386336

4. L-glutamine:D-fructose-6-phosphate isomerase (deaminating), EC 2.6.1.16, 5.3.1.19
   L-Glutamine + 6-O-phosphonato-beta-D-fructofuranose <=> L-Glutamate + D-Glucosamine phosphate  (cytosol)
   Genes: NC_011144_1_3384522_3386336

5. Acetyl-CoA:D-glucosamine-6-phosphate N-acetyltransferase, EC 2.3.1.4
   Acetyl-CoA + D-Glucosamine phosphate => H+ + CoA + N-Acetyl-D-glucosamine 6-phosphate  (cytosol)
   Genes: NC_011143_1_121986_120301 or NC_011144_1_1854987_1856456

6. N-Acetyl-D-glucosamine 1-phosphate 1,6-phosphomutase, EC 5.4.2.3, 2.7.5.2
   N-Acetyl-D-glucosamine 6-phosphate <=> N-Acetyl-D-glucosamine1-phosphate  (cytosol)

7. UTP:N-acetyl-alpha-D-glucosamine-1-phosphate uridylyltransferase, EC 2.7.7.23
   UTP + N-Acetyl-D-glucosamine1-phosphate <=> PPi + UDP-N-acetylglucosamine  (cytosol)
   Genes: NC_011144_1_2224749_2223400

8. beta-D-Glucose 6-phosphate ketol-isomerase, EC 5.3.1.9
   beta-D-Glucose 6-phosphate <=> D-fructose-6-phosphate  (cytosol)
   Genes: NC_011144_1_327103_328590

9. alpha-D-Glucose 6-phosphate ketol-isomerase, EC 5.3.1.9
   D-glucose-6-phosphate <=> beta-D-Glucose 6-phosphate  (cytosol)
   Genes: NC_011144_1_327103_328590

10. ATP:beta-D-glucose 6-phosphotransferase, EC 2.7.1.1, 2.7.1.2
   beta-D-Glucose + ATP => H+ + ADP + beta-D-Glucose 6-phosphate  (cytosol)
   Genes: NC_011144_1_3685032_3684079

11. ATP:alpha-D-glucose 6-phosphotransferase, EC 2.7.1.1, 2.7.1.2
   ATP + ALPHA-D-GLUCOSE => H+ + ADP + 6-O-phosphonato-alpha-D-glucopyranose  (cytosol)
   Genes: NC_011144_1_3685032_3684079

12. alpha-D-Glucose 6-phosphate ketol-isomerase, EC 5.3.1.9
   6-O-phosphonato-alpha-D-glucopyranose <=> 6-O-phosphonato-beta-D-fructofuranose  (cytosol)
   Genes: NC_011144_1_327103_328590

Subsystem: UDP-N-acetyl-D-glucosamine biosynthesis II